Biotin metabolism in Cutibacterium acnes HL001PA1
Subsystem of AGORA2 Cutibacterium acnes HL001PA1, a genome-scale metabolic model of Cutibacterium acnes HL001PA1, version 2.01. It holds 8 reactions and 6 genes.

- L-alanine + H+ + Pimeloyl-CoA <=> 8-Amino-7-oxononanoate + CO2 + CoA in the cytosol. 8-amino-7-oxononanoate synthase (EC 2.3.1.47), no gene assigned.
- 8-Amino-7-oxononanoate + S-Adenosyl-L-methionine <=> S-Adenosyl-4-methylthio-2-oxobutanoate + 7,8-Diaminononanoate in the cytosol. adenosylmethionine-8-amino-7-oxononanoate transaminase (EC 2.6.1.62), encoded by 765105.8.1240.peg.
- ATP + CO2 + 7,8-Diaminononanoate => ADP + Dethiobiotin + 3 H+ + phosphate in the cytosol. dethiobiotin synthase (EC 6.3.3.3), encoded by 765105.8.1239.peg.
- S-Adenosyl-L-methionine + Dethiobiotin + Sulfur => Biotin + 5-Deoxyadenosine + H+ + L-methionine in the cytosol. Biotin synthase (EC 2.8.1.6), encoded by 765105.8.535.peg.
- ATP + Biotin + H+ => Biotinyl-5-AMP + Diphosphate in the cytosol. Biotin-[Acetyl Coenzyme A-Carboxylase] Ligase (EC 6.2.1.11, 6.3.4.10, 6.3.4.11, 6.3.4.15, 6.3.4.9), encoded by WP_002547204.1.
- Biotinyl-5-AMP + Diphosphate => ATP + Biotin + H+ in the cytosol. biotin-[acetyl-CoA-carboxylase] ligase, irreversible (EC 6.2.1.11, 6.3.4.9, 6.3.4.10, 6.3.4.11, 6.3.4.15), encoded by WP_002547204.1.
- Apocarboxylase (Lys residue) + Biotinyl-5-AMP => AMP + Holocarboxylase (biotin covalent bound to Lys residue of apoC) + H+ in the cytosol. Holocarboxylase Synthestase (Biotin Protein Ligase), encoded by WP_002547204.1.
- Holocarboxylase (biotin covalent bound to Lys residue of apoC) + ATP + Bicarbonate => ADP + Carboxybiotin-carboxyl-carrier protein + H+ + phosphate in the cytosol. biotin-carboxyl-carrier-protein:carbon-dioxide ligase (ADP-forming), encoded by (unknown gene and HMPREF9603_RS09565 and unknown gene and HMPREF9603_RS09565) or WP_002517664.1.

Genes: 765105.8.1240.peg, WP_002547204.1, HMPREF9603_RS09565, WP_002517664.1, 765105.8.535.peg, 765105.8.1239.peg